Starch and sucrose metabolism in Prevotella melaninogenica ATCC 25845
Subsystem of AGORA 1.03 Prevotella melaninogenica ATCC 25845, a genome-scale metabolic model of Prevotella melaninogenica ATCC 25845. It holds 13 reactions and 7 genes.

1. Amylomaltase (maltotriose), EC 2.4.1.25
   Maltose + maltotriose → D-glucose + Maltotetraose  (cytosol)
   Genes: g.2241.peg.479

2. Amylomaltase (maltotetraose), EC 2.4.1.25
   Maltose + Maltotetraose → D-glucose + maltopentaose  (cytosol)
   Genes: g.2241.peg.479

3. Amylomaltase (maltopentaose), EC 2.4.1.25
   Maltose + maltopentaose → D-glucose + Maltohexaose  (cytosol)
   Genes: g.2241.peg.479

4. Amylomaltase (maltohexaose), EC 2.4.1.25
   Maltose + Maltohexaose → D-glucose + maltoheptaose  (cytosol)
   Genes: g.2241.peg.479

5. Alpha-Amylase, Extracellular (Strch1 -> Strch2)
   8 H2O + starch, structure 1 (1,6-{7[1,4-Glc], 4[1,4-Glc]}) → 8 D-glucose + starch, structure 2 (1,6-{2[1,4-Glc], [1,4-Glc]})  (extracellular space)

6. Oligo-1, 6-Glucosidase (Strch2 ->Strch3), Extracellular
   H2O + starch, structure 2 (1,6-{2[1,4-Glc], [1,4-Glc]}) → D-glucose + Maltose  (extracellular space)

7. Alpha-Amylase, Extracellular (Glygn2 -> Glygn4)
   glycogen, structure 2 (glycogenin-1,6-{7[1,4-Glc], 4[1,4-Glc]}) + 8 H2O → 8 D-glucose + glycogen, structure 4 (glycogenin-1,6-{2[1,4-Glc], [1,4-Glc]})  (extracellular space)

8. Oligo-1, 6-Glucosidase (Glygn4 -> Glygn5), Extracellular
   glycogen, structure 4 (glycogenin-1,6-{2[1,4-Glc], [1,4-Glc]}) + H2O → D-glucose + glycogen, structure 5 (glycogenin-2[1,4-Glc])  (extracellular space)

9. Glucoamylase, Extracellular (Glygn5 -> Malt)
   glycogen, structure 5 (glycogenin-2[1,4-Glc]) + H2O → Tyr-194 of apo-glycogenin protein (primer for glycogen synthesis) + Maltose  (extracellular space)

10. beta-fructofuranosidase, EC 3.2.1.26
   H2O + Sucrose 6-phosphate → D-Fructose + D-Glucose 6-phosphate  (cytosol)
   Genes: g.2241.peg.931

11. glycogen phosphorylase
   Glycogen + phosphate → D-Glucose 1-phosphate  (cytosol)
   Genes: g.2241.peg.966

12. 3 phospho D glyceroyl phosphate alpha D glucose 1 phosphate 6 phosphotransferase
   3-Phospho-D-glyceroyl phosphate + D-Glucose 1-phosphate ⇌ 3-Phospho-D-glycerate + Alpha-D-Glucose 1,6-bisphosphate  (cytosol)
   Genes: g.2241.peg.741

13. Alpha-Glucosidase, EC 3.2.1.20
   H2O + Maltose → 2 D-glucose  (cytosol)
   Genes: g.2241.peg.23 or (g.2241.peg.1031 or g.2241.peg.1336)

Genes: g.2241.peg.479, g.2241.peg.931, g.2241.peg.741, g.2241.peg.966, g.2241.peg.23, g.2241.peg.1031, g.2241.peg.1336